Cardiolipin Biosynthesis CL(18:0/18:0/20:4(8Z,11Z,14Z,17Z)/20:4(8Z,11Z,14Z,17Z)) (SMP0084451, PW085469)

Organism: Caenorhabditis elegans
Category: Metabolite Pathway / Metabolic

Description:
Cardiolipin (CL) is an important component of the inner mitochondrial membrane where it constitutes about 20% of the total lipid composition. It is essential for the optimal function of numerous enzymes that are involved in mitochondrial energy metabolism (Wikipedia). Cardiolipin biosynthesis occurs mainly in the mitochondria, but there also exists an alternative synthesis route for CDP-diacylglycerol that takes place in the endoplasmic reticulum. This second route may supplement this pathway. All membrane-localized enzymes are coloured dark green in the image. First, dihydroxyacetone phosphate (or glycerone phosphate) from glycolysis is used by the cytosolic enzyme glycerol-3-phosphate dehydrogenase [NAD(+)] to synthesize sn-glycerol 3-phosphate. Second, the mitochondrial outer membrane enzyme glycerol-3-phosphate acyltransferase esterifies an acyl-group to the sn-1 position of sn-glycerol 3-phosphate to form 1-acyl-sn-glycerol 3-phosphate (lysophosphatidic acid or LPA). Third, the enzyme 1-acyl-sn-glycerol-3-phosphate acyltransferase converts LPA into phosphatidic acid (PA or 1,2-diacyl-sn-glycerol 3-phosphate) by esterifying an acyl-group to the sn-2 position of the glycerol backbone. PA is then transferred to the inner mitochondrial membrane to continue cardiolipin synthesis. Fourth, magnesium-dependent phosphatidate cytidylyltransferase catalyzes the conversion of PA into CDP-diacylglycerol. Fifth, CDP-diacylglycerol--glycerol-3-phosphate 3-phosphatidyltransferase synthesizes phosphatidylglycerophosphate (PGP). Sixth, phosphatidylglycerophosphatase and protein-tyrosine phosphatase dephosphorylates PGP to form phosphatidylglycerol (PG). Last, cardiolipin synthase catalyzes the synthesis of cardiolipin by transferring a phosphatidyl group from a second CDP-diacylglycerol to PG.

Proteins:
Probable glycerol-3-phosphate dehydrogenase 2 (gpdh-2, P34517); Probable cardiolipin synthase (CMP-forming) (crls-1, O01916); Uncharacterized protein (F13D11.3, Q19388); CDP-diacylglycerol--glycerol-3-phosphate 3-phosphatidyltransferase (pgs-1, Q9BL79); Phosphatidate cytidylyltransferase (cdgs-1, P53439); Putative 1-acyl-sn-glycerol-3-phosphate acyltransferase acl-1 (acl-1, Q93841); Probable glycerol-3-phosphate acyltransferase, mitochondrial (acl-6, Q22949)

Metabolites:
CDP-DG(18:0/18:0); CDP-DG(20:4(8Z,11Z,14Z,17Z)/20:4(8Z,11Z,14Z,17Z)); CL(18:0/18:0/20:4(8Z,11Z,14Z,17Z)/20:4(8Z,11Z,14Z,17Z)); Coenzyme A; Cytidine monophosphate; Cytidine triphosphate; Dihydroxyacetone phosphate; Glycerol 3-phosphate; Hydrogen Ion; LPA(18:0/0:0); NAD; NADH; PA(18:0/18:0); PG(18:0/18:0); PGP(18:0/18:0); Phosphate; Pyrophosphate; Stearoyl-CoA; Water

Steps:
1. NADH + Dihydroxyacetone phosphate + Hydrogen Ion => NAD + Glycerol 3-phosphate; enzyme: Glycerol-3-phosphate dehydrogenase [NAD(+)], cytoplasmic (gpdh-2)
2. Stearoyl-CoA + Glycerol 3-phosphate => Coenzyme A + LPA(18:0/0:0); enzyme: Probable glycerol-3-phosphate acyltransferase, mitochondrial (acl-6)
3. Stearoyl-CoA + LPA(18:0/0:0) => Coenzyme A + PA(18:0/18:0); enzyme: Putative 1-acyl-sn-glycerol-3-phosphate acyltransferase acl-1 (acl-1)
4. Transport: PA(18:0/18:0) [Mitochondrial Outer Membrane] => PA(18:0/18:0) [Mitochondrial Inner Membrane]
5. Cytidine triphosphate + PA(18:0/18:0) => Pyrophosphate + CDP-DG(18:0/18:0); enzyme: Phosphatidate cytidylyltransferase (cdgs-1); EC 2.7.7.41
6. CDP-DG(18:0/18:0) + Glycerol 3-phosphate => Cytidine monophosphate + PGP(18:0/18:0); enzyme: CDP-diacylglycerol--glycerol-3-phosphate 3-phosphatidyltransferase (pgs-1); EC 2.7.8.5
7. Water + PGP(18:0/18:0) => PG(18:0/18:0) + Phosphate; enzyme: Uncharacterized protein (F13D11.3)
8. PG(18:0/18:0) + CDP-DG(20:4(8Z,11Z,14Z,17Z)/20:4(8Z,11Z,14Z,17Z)) => Cytidine monophosphate + CL(18:0/18:0/20:4(8Z,11Z,14Z,17Z)/20:4(8Z,11Z,14Z,17Z)); enzyme: Probable cardiolipin synthase (CMP-forming) (crls-1)

Linked pathways:
Glycolysis via Dihydroxyacetone phosphate

References:
PMID 22409430, PMID 28978773, PMID 26121959, PMID 7906398, PMID 9851916, PMID 24449268